SRR9220806.asm1 (Gibbons-Lab/2021_microbiome_course_data): Exchange and demand reactions
Organism: an organism or community that the file does not name
240 reactions.

Boundary reactions, cytosol, leaves the system: 2-Octaprenyl-6-hydroxyphenol; P-Cresol; Lipoate (protein bound).
Boundary reactions, extracellular space, both ways: (R)-Propane-1,2-diol; (S)-Propane-1,2-diol; 2,5-diketo-D-gluconate; N 2 methyl 3 5 dinitrophenyl 4 methyl 3 5 dinitroaniline; 2 methylpropanoic acid; 2-Phosphoglycolate; N N bis 3 5 dinitrotolyl amine; 3 AMP; 3 CMP; Guanosine 3 phosphate; 3 methylbutanoic acid; 3-Oxoadipate; 3 UMP; 4-Aminobutanoate; 4-Amino-5-hydroxymethyl-2-methylpyrimidine; 4-Hydroxy-benzyl alcohol; Trans 4 Hydroxy L proline; 4 Oxopentanoate; 5'-deoxyribose; L-alanine-L-glutamate; Alpha L Arabinan; L-Cysteate; 3 Hydroxy 4Z decenic acid; 3 hydroxyoctanoic acid; 3 Hydroxypentanoic acid; 3 Hydroxytetradecanoic acid; D-Arabitol; L Arabinitol; Acetoacetate; Acetaldehyde; N-Acetyl-D-glucosamine; N-Acetyl-D-mannosamine; N-Acetylneuraminate; R Acetoin; Acetamide; Adenine; 2-Oxoglutarate; Beta-Alanine; Ala L asp L; Ala L glu L; D-Alanine; L-Alanine; D-Alanyl-D-alanine; AMP; N-Acetyl-D-glucosamine(anhydrous)N-Acetylmuramic acid; L-Arabinose; Alpha-L-Arabinan (3 subunits); Arbutin 6-phosphate; Arbutin; L-Arginine; L-Ascorbate; L-Asparagine; L-Aspartate; Biotin; Benzoate; Benzaldehyde; Benzyl alcohol; Calcium; Cellobiose; Cys Gly; Choline; N,N'-diacetylchitobiose; Citrate; Chloride; CMP; CO2; Carbon monoxide; Coenzyme A; Co2+; Creatine cytosol; L-Carnitine; Creatinine; Copper; L-Cysteine; Cytidine; Dextrin; Deoxyguanosine; 4,5-dihydroxy-2,3-pentanedione; Deoxyribose; 1-deoxy-D-xylulose; Enterochelin; Ethanolamine; Fe2+; Iron (Fe3+); Fe(III)dicitrate; Ferrypyoverdine P putida KT2440 specific; Fe-enterobactin; Folate; D-Fructose; L-fuculose; D-Glucose 1-phosphate; Sn-Glycero-3-phosphocholine; Sn-Glycero-3-phosphoethanolamine; Glycerophosphoglycerol; Sn-Glycero-3-phospho-1-inositol; Glycerophosphoserine; Beta D-Galactose; D-Galactose; Galactitol; D-Glucosamine; Glycolaldehyde; D-Glucose; Alpha D-glucose; L-Glutamine; L-Glutamate; Beta-1,3/1,4-glucan (Barley, n=4, Glc beta1->3,4 Glc); Beta-1,3/1,4-glucan (Barley, n=6, Glc beta1->3,4 Glc); Glutarate; Gly asn L; Gly asp L; Glycine; Gly glu L; Gly pro L C7H12N2O3; D-Glyceraldehyde; Glycine betaine; Glycerol 2-phosphate; Glycerol 3-phosphate; Glycerol; Glycolate; GMP; Guanosine; Reduced glutathione; Guanine; H2O; Hydrogen sulfide; H+; Bicarbonate; L-Histidine; Hexanoate (n-C6:0); Hypoxanthine; Isobutanol; L-Isoleucine; Myo-Inositol; Iron bound extracellular staphyloferrin A; Iron bound extracellular staphyloferrin B; Potassium; Lactose; L-Leucine; Lipoate; Laminaribiose; L-Lysine; D-Malate; Maltose; Maltoheptaose; Maltohexaose; Maltotriose; Maltotetraose; D-Mannose; Mannobiose (beta-1,4); Melibiose.
Boundary reactions, extracellular space, both ways: Methanol; Met L ala L C8H16N2O3S; D-Methionine; L-Methionine; L methionine R oxide; L Methionine S oxide; L-methionine-R-sulfoxide; L-Methionine Sulfoxide; Magnesium; S-Methyl-L-methionine; Manganese; D-Mannitol; Molybdate; Methanesulfonate; Nicotinamide; Ammonium; NMN; Nitrite; Nitrate; O2; Octadecenoate (n-C18:1); Ornithine; Phenylacetaldehyde; Phenylethyl alcohol; Phenethylamine; L-Phenylalanine; Protoheme; Phosphate; (R)-Pantothenate; Propionate (n-C3:0); Propanoyl phosphate; Diphosphate; Phosphonate; L-Proline; Proline-histidine-glutamine tripeptide; O-Phospho-L-serine; Putrescine; Pyoverdine P putida specific; Pyruvate; Alpha-D-Ribose 5-phosphate; Raffinose; Ribitol; D-Ribose; Riboflavin C17H20N4O6; L-Rhamnose; Sulfur; Salmochelin-S4; Salmochelin-S4-Fe-III; D-Sorbitol; Selenate; D-Serine; L-Serine; Serine-glutamine-glycine tripeptide; Shikimate; Selenite; Sulfite; Sulfate; Spermidine; Staphyloferrin A; Staphyloferrin B; Succinate; Sucrose; L-tartrate; Taurine; Tetrathionate; Thiamin; L-Threonine; L-Threonine O-3-phosphate; 2 4 6 Trinitrotoluene; Trehalose; L-Tryptophan; Thiosulfate; L-Tyrosine; Undecaprenyl diphosphate; Undecaprenyl phosphate; UMP; Uracil; Urate; Urea; Uridine; L-Valine; Xanthine; Xylotriose; D-Xylose; Xylan (4 backbone units, 1 glcur side chain); Xylobiose; Zinc.